One subsystem of KBase model GCF_000014025.1, a genome-scale metabolic model of Aliarcobacter butzleri RM4018: 7 reactions and 6 genes.
The model file names no subsystems; reactions are grouped by the subsystem or pathway that their identifiers have in BiGG, VMH, KEGG or MetaCyc, so a group may be only a fragment of its pathway.

1. (S)-malate:NAD+ oxidoreductase, EC 1.1.1.299, 1.1.1.37
   NAD + L-Malate <=> NADH + Oxaloacetate + H+  (cytosol)
   Genes: ABU_RS06560

2. acetyl-CoA:oxaloacetate C-acetyltransferase (thioester-hydrolysing), EC 2.3.3.1, 2.3.3.16, 2.3.3.3
   H2O + Acetyl-CoA + Oxaloacetate => CoA + H+ + Citrate  (cytosol)
   Genes: ABU_RS01550

3. citrate hydro-lyase (cis-aconitate-forming), EC 4.2.1.3, 4.2.1.4
   Citrate <=> H2O + cis-Aconitate  (cytosol)
   Genes: ABU_RS07180 or ABU_RS07180

4. isocitrate hydro-lyase (cis-aconitate-forming), EC 4.2.1.3
   Isocitrate <=> H2O + cis-Aconitate  (cytosol)
   Genes: ABU_RS07180 or ABU_RS07180

5. (S)-malate hydro-lyase (fumarate-forming), EC 4.2.1.2
   L-Malate <=> H2O + Fumarate  (cytosol)
   Genes: ABU_RS09625 or fumC

6. Isocitrate:NADP+ oxidoreductase (decarboxylating), EC 1.1.1.42
   NADP + Isocitrate <=> NADPH + H+ + Oxalosuccinate  (cytosol)
   Genes: ABU_RS06555

7. oxalosuccinate carboxy-lyase (2-oxoglutarate-forming), EC 1.1.1.42, 4.1.1.-
   H+ + Oxalosuccinate => CO2 + 2-Oxoglutarate  (cytosol)
   Genes: ABU_RS06555

Subsystem: Citrate cycle (TCA cycle)